Monobactam biosynthesis - Clostridium botulinum F 230613
KEGG pathway cbm00261
Organism: Clostridium botulinum F 230613 (Prokaryotes > Bacteria > Clostridia > Clostridium)
Projected from a reference pathway through KEGG orthologs, so not all of it need apply to this organism.
Class: Metabolism > Biosynthesis of other secondary metabolites

[Reactions]
L-Aspartate => 4-Phospho-L-aspartate. ATP + L-Aspartate <=> ADP + 4-Phospho-L-aspartate (R00480, EC 2.7.2.4). Catalysed by aspartate kinase: CBF_1699, dapG (CBF_2455), lysC (CBF_3492).
Pyruvate + L-Aspartate 4-semialdehyde => (2S,4S)-4-Hydroxy-2,3,4,5-tetrahydrodipicolinate. L-Aspartate 4-semialdehyde + Pyruvate <=> (2S,4S)-4-Hydroxy-2,3,4,5-tetrahydrodipicolinate + H2O (R10147, EC 4.3.3.7). Catalysed by 4-hydroxy-tetrahydrodipicolinate synthase: dapA (CBF_3206).
(2S,4S)-4-Hydroxy-2,3,4,5-tetrahydrodipicolinate => 2,3,4,5-Tetrahydrodipicolinate. 2,3,4,5-Tetrahydrodipicolinate + NAD+ + H2O <=> (2S,4S)-4-Hydroxy-2,3,4,5-tetrahydrodipicolinate + NADH + H+ (R04198, EC 1.17.1.8). Catalysed by 4-hydroxy-tetrahydrodipicolinate reductase: dapB_1 (CBF_0848), dapB_2 (CBF_3207).
(2S,4S)-4-Hydroxy-2,3,4,5-tetrahydrodipicolinate => 2,3,4,5-Tetrahydrodipicolinate. 2,3,4,5-Tetrahydrodipicolinate + NADP+ + H2O <=> (2S,4S)-4-Hydroxy-2,3,4,5-tetrahydrodipicolinate + NADPH + H+ (R04199, EC 1.17.1.8). Catalysed by 4-hydroxy-tetrahydrodipicolinate reductase: dapB_1, dapB_2.

[Other genes on the map]
CBF_3205: aspartate-semialdehyde dehydrogenase [K00133; EC 1.2.1.11]
